A KEGG organism pathway
Organism: Xanthomonas rydalmerensis (Prokaryotes > Bacteria > other Gammaproteobacteria > Xanthomonas)
Derived from the reference map by orthology, which does not show that the pathway is active here.
Only part of this genome's gene assignments is listed here. (part 1 of 5)

Reaction sequence 1:
(1) Acetyl-[acyl-carrier protein] + Malonyl-[acyl-carrier protein] <=> Acetoacetyl-[acp]. Acetyl-[acyl-carrier protein] + Malonyl-[acyl-carrier protein] <=> Acetoacetyl-[acp] + CO2 + Acyl-carrier protein (R04355, EC 2.3.1.179, 2.3.1.41). Catalysed by 3-oxoacyl-[acyl-carrier-protein] synthase I: fabB (QN244_18380), QN244_20670; 3-oxoacyl-[acyl-carrier-protein] synthase II: fabF (QN244_15910).
(2) Acetoacetyl-[acp] <=> (3R)-3-Hydroxybutanoyl-[acyl-carrier protein]. (3R)-3-Hydroxybutanoyl-[acyl-carrier protein] + NADP+ <=> Acetoacetyl-[acp] + NADPH + H+ (R04533, EC 1.1.1.100). Catalysed by 3-oxoacyl-[acyl-carrier protein] reductase: QN244_02075, fabG (QN244_15920), fabG (QN244_20695).
(3) (3R)-3-Hydroxybutanoyl-[acyl-carrier protein] <=> But-2-enoyl-[acyl-carrier protein]. (3R)-3-Hydroxybutanoyl-[acyl-carrier protein] <=> But-2-enoyl-[acyl-carrier protein] + H2O (R04428, EC 4.2.1.59). Catalysed by 3-hydroxyacyl-[acyl-carrier protein] dehydratase / trans-2-decenoyl-[acyl-carrier protein] isomerase: fabA (QN244_18375); 3-hydroxyacyl-[acyl-carrier-protein] dehydratase: fabZ (QN244_07150).
(4) But-2-enoyl-[acyl-carrier protein] <=> Butyryl-[acp]. Butyryl-[acp] + NAD+ <=> But-2-enoyl-[acyl-carrier protein] + NADH + H+ (R04429, EC 1.3.1.9). Catalysed by enoyl-[acyl-carrier protein] reductase / trans-2-enoyl-CoA reductase (NAD+): QN244_00180.
(5) Butyryl-[acp] + Malonyl-[acyl-carrier protein] <=> 3-Oxohexanoyl-[acp]. Butyryl-[acp] + Malonyl-[acyl-carrier protein] <=> 3-Oxohexanoyl-[acp] + CO2 + Acyl-carrier protein (R04952, EC 2.3.1.179, 2.3.1.41). Catalysed by 3-oxoacyl-[acyl-carrier-protein] synthase I: fabB, QN244_20670; 3-oxoacyl-[acyl-carrier-protein] synthase II: fabF.
(6) 3-Oxohexanoyl-[acp] <=> (3R)-3-Hydroxyhexanoyl-[acyl-carrier protein]. (3R)-3-Hydroxyhexanoyl-[acyl-carrier protein] + NADP+ <=> 3-Oxohexanoyl-[acp] + NADPH + H+ (R04953, EC 1.1.1.100). Catalysed by 3-oxoacyl-[acyl-carrier protein] reductase: QN244_02075, fabG.
(7) (3R)-3-Hydroxyhexanoyl-[acyl-carrier protein] <=> trans-Hex-2-enoyl-[acp]. (3R)-3-Hydroxyhexanoyl-[acyl-carrier protein] <=> trans-Hex-2-enoyl-[acp] + H2O (R04954, EC 4.2.1.59). Catalysed by 3-hydroxyacyl-[acyl-carrier protein] dehydratase / trans-2-decenoyl-[acyl-carrier protein] isomerase: fabA; 3-hydroxyacyl-[acyl-carrier-protein] dehydratase: fabZ.
(8) trans-Hex-2-enoyl-[acp] <=> Hexanoyl-[acp]. Hexanoyl-[acp] + NAD+ <=> trans-Hex-2-enoyl-[acp] + NADH + H+ (R04955, EC 1.3.1.9). Catalysed by enoyl-[acyl-carrier protein] reductase / trans-2-enoyl-CoA reductase (NAD+): QN244_00180.
(9) Hexanoyl-[acp] + Malonyl-[acyl-carrier protein] <=> 3-Oxooctanoyl-[acp]. Hexanoyl-[acp] + Malonyl-[acyl-carrier protein] <=> 3-Oxooctanoyl-[acp] + CO2 + Acyl-carrier protein (R04957, EC 2.3.1.179, 2.3.1.41). Catalysed by 3-oxoacyl-[acyl-carrier-protein] synthase I: fabB, QN244_20670; 3-oxoacyl-[acyl-carrier-protein] synthase II: fabF.
(10) 3-Oxooctanoyl-[acp] <=> (3R)-3-Hydroxyoctanoyl-[acyl-carrier protein]. (3R)-3-Hydroxyoctanoyl-[acyl-carrier protein] + NADP+ <=> 3-Oxooctanoyl-[acp] + NADPH + H+ (R04536, EC 1.1.1.100). Catalysed by 3-oxoacyl-[acyl-carrier protein] reductase: QN244_02075, fabG.
(11) (3R)-3-Hydroxyoctanoyl-[acyl-carrier protein] <=> trans-Oct-2-enoyl-[acp]. (3R)-3-Hydroxyoctanoyl-[acyl-carrier protein] <=> trans-Oct-2-enoyl-[acp] + H2O (R04537, EC 4.2.1.59). Catalysed by 3-hydroxyacyl-[acyl-carrier protein] dehydratase / trans-2-decenoyl-[acyl-carrier protein] isomerase: fabA; 3-hydroxyacyl-[acyl-carrier-protein] dehydratase: fabZ.
(12) trans-Oct-2-enoyl-[acp] <=> Octanoyl-[acp]. Octanoyl-[acp] + NAD+ <=> trans-Oct-2-enoyl-[acp] + NADH + H+ (R04958, EC 1.3.1.9). Catalysed by enoyl-[acyl-carrier protein] reductase / trans-2-enoyl-CoA reductase (NAD+): QN244_00180.
(13) Octanoyl-[acp] + Malonyl-[acyl-carrier protein] <=> 3-Oxodecanoyl-[acp]. Octanoyl-[acp] + Malonyl-[acyl-carrier protein] <=> 3-Oxodecanoyl-[acp] + CO2 + Acyl-carrier protein (R04960, EC 2.3.1.179, 2.3.1.41). Catalysed by 3-oxoacyl-[acyl-carrier-protein] synthase I: fabB, QN244_20670; 3-oxoacyl-[acyl-carrier-protein] synthase II: fabF.
(14) 3-Oxodecanoyl-[acp] <=> (3R)-3-Hydroxydecanoyl-[acyl-carrier protein]. (3R)-3-Hydroxydecanoyl-[acyl-carrier protein] + NADP+ <=> 3-Oxodecanoyl-[acp] + NADPH (R04534, EC 1.1.1.100). Catalysed by 3-oxoacyl-[acyl-carrier protein] reductase: QN244_02075, fabG.
(15) (3R)-3-Hydroxydecanoyl-[acyl-carrier protein] <=> trans-Dec-2-enoyl-[acp]. (3R)-3-Hydroxydecanoyl-[acyl-carrier protein] <=> trans-Dec-2-enoyl-[acp] + H2O (R04535, EC 4.2.1.59). Catalysed by 3-hydroxyacyl-[acyl-carrier protein] dehydratase / trans-2-decenoyl-[acyl-carrier protein] isomerase: fabA; 3-hydroxyacyl-[acyl-carrier-protein] dehydratase: fabZ.
(16) trans-Dec-2-enoyl-[acp] <=> Decanoyl-[acp]. Decanoyl-[acp] + NAD+ <=> trans-Dec-2-enoyl-[acp] + NADH + H+ (R04961, EC 1.3.1.9). Catalysed by enoyl-[acyl-carrier protein] reductase / trans-2-enoyl-CoA reductase (NAD+): QN244_00180.
(17) Decanoyl-[acp] + Malonyl-[acyl-carrier protein] <=> 3-Oxododecanoyl-[acp]. Decanoyl-[acp] + Malonyl-[acyl-carrier protein] <=> 3-Oxododecanoyl-[acp] + CO2 + Acyl-carrier protein (R04963, EC 2.3.1.179, 2.3.1.41). Catalysed by 3-oxoacyl-[acyl-carrier-protein] synthase I: fabB, QN244_20670; 3-oxoacyl-[acyl-carrier-protein] synthase II: fabF.
(18) 3-Oxododecanoyl-[acp] <=> (3R)-3-Hydroxydodecanoyl-[acyl-carrier protein]. (3R)-3-Hydroxydodecanoyl-[acyl-carrier protein] + NADP+ <=> 3-Oxododecanoyl-[acp] + NADPH + H+ (R04964, EC 1.1.1.100). Catalysed by 3-oxoacyl-[acyl-carrier protein] reductase: QN244_02075, fabG.
(19) (3R)-3-Hydroxydodecanoyl-[acyl-carrier protein] <=> trans-Dodec-2-enoyl-[acp]. (3R)-3-Hydroxydodecanoyl-[acyl-carrier protein] <=> trans-Dodec-2-enoyl-[acp] + H2O (R04965, EC 4.2.1.59). Catalysed by 3-hydroxyacyl-[acyl-carrier protein] dehydratase / trans-2-decenoyl-[acyl-carrier protein] isomerase: fabA; 3-hydroxyacyl-[acyl-carrier-protein] dehydratase: fabZ.
(20) trans-Dodec-2-enoyl-[acp] <=> Dodecanoyl-[acyl-carrier protein]. Dodecanoyl-[acyl-carrier protein] + NAD+ <=> trans-Dodec-2-enoyl-[acp] + NADH + H+ (R04724, EC 1.3.1.9). Catalysed by enoyl-[acyl-carrier protein] reductase / trans-2-enoyl-CoA reductase (NAD+): QN244_00180.
(21) Dodecanoyl-[acyl-carrier protein] + Malonyl-[acyl-carrier protein] <=> 3-Oxotetradecanoyl-[acp]. Dodecanoyl-[acyl-carrier protein] + Malonyl-[acyl-carrier protein] <=> 3-Oxotetradecanoyl-[acp] + CO2 + Acyl-carrier protein (R04726, EC 2.3.1.179, 2.3.1.41). Catalysed by 3-oxoacyl-[acyl-carrier-protein] synthase I: fabB, QN244_20670; 3-oxoacyl-[acyl-carrier-protein] synthase II: fabF.
(22) 3-Oxotetradecanoyl-[acp] <=> (3R)-3-Hydroxytetradecanoyl-[acyl-carrier protein]. (3R)-3-Hydroxytetradecanoyl-[acyl-carrier protein] + NADP+ <=> 3-Oxotetradecanoyl-[acp] + NADPH + H+ (R04566, EC 1.1.1.100). Catalysed by 3-oxoacyl-[acyl-carrier protein] reductase: QN244_02075, fabG.
(23) (3R)-3-Hydroxytetradecanoyl-[acyl-carrier protein] <=> trans-Tetradec-2-enoyl-[acp]. (3R)-3-Hydroxytetradecanoyl-[acyl-carrier protein] <=> trans-Tetradec-2-enoyl-[acp] + H2O (R04568, EC 4.2.1.59). Catalysed by 3-hydroxyacyl-[acyl-carrier protein] dehydratase / trans-2-decenoyl-[acyl-carrier protein] isomerase: fabA; 3-hydroxyacyl-[acyl-carrier-protein] dehydratase: fabZ.
(24) trans-Tetradec-2-enoyl-[acp] <=> Tetradecanoyl-[acp]. Tetradecanoyl-[acp] + NAD+ <=> trans-Tetradec-2-enoyl-[acp] + NADH + H+ (R04966, EC 1.3.1.9). Catalysed by enoyl-[acyl-carrier protein] reductase / trans-2-enoyl-CoA reductase (NAD+): QN244_00180.
(25) Tetradecanoyl-[acp] + Malonyl-[acyl-carrier protein] <=> 3-Oxohexadecanoyl-[acp]. Tetradecanoyl-[acp] + Malonyl-[acyl-carrier protein] <=> 3-Oxohexadecanoyl-[acp] + CO2 + Acyl-carrier protein (R04968, EC 2.3.1.179, 2.3.1.41). Catalysed by 3-oxoacyl-[acyl-carrier-protein] synthase I: fabB, QN244_20670; 3-oxoacyl-[acyl-carrier-protein] synthase II: fabF.
(26) 3-Oxohexadecanoyl-[acp] <=> (3R)-3-Hydroxypalmitoyl-[acyl-carrier protein]. (3R)-3-Hydroxypalmitoyl-[acyl-carrier protein] + NADP+ <=> 3-Oxohexadecanoyl-[acp] + NADPH + H+ (R04543, EC 1.1.1.100). Catalysed by 3-oxoacyl-[acyl-carrier protein] reductase: QN244_02075, fabG.
(27) (3R)-3-Hydroxypalmitoyl-[acyl-carrier protein] <=> trans-Hexadec-2-enoyl-[acp]. (3R)-3-Hydroxypalmitoyl-[acyl-carrier protein] <=> trans-Hexadec-2-enoyl-[acp] + H2O (R04544, EC 4.2.1.59). Catalysed by 3-hydroxyacyl-[acyl-carrier protein] dehydratase / trans-2-decenoyl-[acyl-carrier protein] isomerase: fabA; 3-hydroxyacyl-[acyl-carrier-protein] dehydratase: fabZ.
(28) trans-Hexadec-2-enoyl-[acp] <=> Hexadecanoyl-[acp]. Hexadecanoyl-[acp] + NAD+ <=> trans-Hexadec-2-enoyl-[acp] + NADH + H+ (R04969, EC 1.3.1.9). Catalysed by enoyl-[acyl-carrier protein] reductase / trans-2-enoyl-CoA reductase (NAD+): QN244_00180.

Reaction sequence 2:
(1) beta-D-Glucose 6-phosphate <=> D-Glucono-1,5-lactone 6-phosphate. beta-D-Glucose 6-phosphate + NADP+ <=> D-Glucono-1,5-lactone 6-phosphate + NADPH + H+ (R02736, EC 1.1.1.363, 1.1.1.49). Catalysed by glucose-6-phosphate 1-dehydrogenase: zwf (QN244_12585), zwf (QN244_20630). Alternatively: beta-D-Glucose 6-phosphate + NAD+ <=> D-Glucono-1,5-lactone 6-phosphate + NADH + H+ (R10907, EC 1.1.1.363). Catalysed by glucose-6-phosphate 1-dehydrogenase: zwf.
(2) D-Glucono-1,5-lactone 6-phosphate <=> 6-Phospho-D-gluconate. D-Glucono-1,5-lactone 6-phosphate + H2O <=> 6-Phospho-D-gluconate (R02035, EC 3.1.1.31). Catalysed by 6-phosphogluconolactonase: pgl (QN244_12595).
(3) 6-Phospho-D-gluconate <=> D-Ribulose 5-phosphate. 6-Phospho-D-gluconate + NADP+ <=> D-Ribulose 5-phosphate + CO2 + NADPH + H+ (R01528, EC 1.1.1.44). Catalysed by 6-phosphogluconate dehydrogenase: gnd (QN244_04090). Alternatively: 6-Phospho-D-gluconate + NAD+ <=> D-Ribulose 5-phosphate + CO2 + NADH + H+ (R10221, EC 1.1.1.343). Catalysed by 6-phosphogluconate dehydrogenase: gnd.
(4) D-Ribulose 5-phosphate <=> D-Xylulose 5-phosphate (R01529, EC 5.1.3.1). Catalysed by ribulose-phosphate 3-epimerase: rpe (QN244_19895).
(5) From the product of step 3: D-Ribulose 5-phosphate <=> D-Ribose 5-phosphate. D-Ribose 5-phosphate <=> D-Ribulose 5-phosphate (R01056, EC 5.3.1.6). Catalysed by ribose 5-phosphate isomerase A: rpiA (QN244_04865).
(6) D-Ribose 5-phosphate + D-Xylulose 5-phosphate <=> Sedoheptulose 7-phosphate + D-Glyceraldehyde 3-phosphate. Sedoheptulose 7-phosphate + D-Glyceraldehyde 3-phosphate <=> D-Ribose 5-phosphate + D-Xylulose 5-phosphate (R01641, EC 2.2.1.1). Catalysed by transketolase: tkt (QN244_05065).
(7) Sedoheptulose 7-phosphate + D-Glyceraldehyde 3-phosphate <=> D-Erythrose 4-phosphate + D-Fructose 6-phosphate (R08575, EC 2.2.1.2). Catalysed by transaldolase: tal (QN244_17135).
(8) D-Erythrose 4-phosphate + D-Xylulose 5-phosphate <=> D-Fructose 6-phosphate + D-Glyceraldehyde 3-phosphate. D-Fructose 6-phosphate + D-Glyceraldehyde 3-phosphate <=> D-Erythrose 4-phosphate + D-Xylulose 5-phosphate (R01067, EC 2.2.1.1). Catalysed by transketolase: tkt.
(9) D-Fructose 6-phosphate <=> alpha-D-Glucose 6-phosphate. alpha-D-Glucose 6-phosphate <=> D-Fructose 6-phosphate (R13199, EC 5.3.1.9). Catalysed by glucose-6-phosphate isomerase: pgi (QN244_11485).
(10) alpha-D-Glucose 6-phosphate <=> beta-D-Glucose 6-phosphate (R02739, EC 5.1.3.15, 5.3.1.9). Catalysed by glucose-6-phosphate 1-epimerase: QN244_00650; glucose-6-phosphate isomerase: pgi.

Reaction sequence 3 (genes listed for only part of it):
(1) 5-Phospho-alpha-D-ribose 1-diphosphate + L-Glutamine <=> 5-Phosphoribosylamine. 5-Phosphoribosylamine + Diphosphate + L-Glutamate <=> L-Glutamine + 5-Phospho-alpha-D-ribose 1-diphosphate + H2O (R01072, EC 2.4.2.14). Catalysed by amidophosphoribosyltransferase: purF (QN244_16395).
(2) 5-Phosphoribosylamine <=> 5'-Phosphoribosylglycinamide. ATP + 5-Phosphoribosylamine + Glycine <=> ADP + Orthophosphate + 5'-Phosphoribosylglycinamide (R04144, EC 6.3.4.13). Catalysed by phosphoribosylamine---glycine ligase: purD (QN244_19670).
(3) 5'-Phosphoribosylglycinamide <=> 5'-Phosphoribosyl-N-formylglycinamide. 10-Formyltetrahydrofolate + 5'-Phosphoribosylglycinamide <=> Tetrahydrofolate + 5'-Phosphoribosyl-N-formylglycinamide (R04325, EC 2.1.2.2). Catalysed by phosphoribosylglycinamide formyltransferase 1: purN (QN244_06920). Alternatively: Formate + ATP + 5'-Phosphoribosylglycinamide <=> ADP + Orthophosphate + 5'-Phosphoribosyl-N-formylglycinamide (R06974, EC 6.3.1.21). Catalysed by phosphoribosylglycinamide formyltransferase 2: purT (QN244_15415).
(4) 5'-Phosphoribosyl-N-formylglycinamide <=> 2-(Formamido)-N1-(5'-phosphoribosyl)acetamidine. ATP + 5'-Phosphoribosyl-N-formylglycinamide + L-Glutamine + H2O <=> ADP + Orthophosphate + 2-(Formamido)-N1-(5'-phosphoribosyl)acetamidine + L-Glutamate (R04463, EC 6.3.5.3). Catalysed by phosphoribosylformylglycinamidine synthase: purL (QN244_18025).
(5) 2-(Formamido)-N1-(5'-phosphoribosyl)acetamidine <=> Aminoimidazole ribotide. ATP + 2-(Formamido)-N1-(5'-phosphoribosyl)acetamidine <=> ADP + Orthophosphate + Aminoimidazole ribotide (R04208, EC 6.3.3.1). Catalysed by phosphoribosylformylglycinamidine cyclo-ligase: purM (QN244_06935).
(6) Aminoimidazole ribotide <=> 5-Carboxyamino-1-(5-phospho-D-ribosyl)imidazole. ATP + Aminoimidazole ribotide + HCO3- <=> ADP + Orthophosphate + 5-Carboxyamino-1-(5-phospho-D-ribosyl)imidazole (R07404, EC 6.3.4.18). Catalysed by 5-(carboxyamino)imidazole ribonucleotide synthase: QN244_07905.
(7) 5-Carboxyamino-1-(5-phospho-D-ribosyl)imidazole <=> 1-(5-Phospho-D-ribosyl)-5-amino-4-imidazolecarboxylate (R07405, EC 5.4.99.18). Catalysed by 5-(carboxyamino)imidazole ribonucleotide mutase: purE (QN244_07900).
(8) 1-(5-Phospho-D-ribosyl)-5-amino-4-imidazolecarboxylate <=> 1-(5'-Phosphoribosyl)-5-amino-4-(N-succinocarboxamide)-imidazole. Reaction R04591.
(9) 1-(5'-Phosphoribosyl)-5-amino-4-(N-succinocarboxamide)-imidazole <=> 1-(5'-Phosphoribosyl)-5-amino-4-imidazolecarboxamide. 1-(5'-Phosphoribosyl)-5-amino-4-(N-succinocarboxamide)-imidazole <=> Fumarate + 1-(5'-Phosphoribosyl)-5-amino-4-imidazolecarboxamide (R04559, EC 4.3.2.2). Catalysed by adenylosuccinate lyase: purB (QN244_08900).
(10) 1-(5'-Phosphoribosyl)-5-amino-4-imidazolecarboxamide <=> 1-(5'-Phosphoribosyl)-5-formamido-4-imidazolecarboxamide. 10-Formyltetrahydrofolate + 1-(5'-Phosphoribosyl)-5-amino-4-imidazolecarboxamide <=> Tetrahydrofolate + 1-(5'-Phosphoribosyl)-5-formamido-4-imidazolecarboxamide (R04560, EC 2.1.2.3). Catalysed by phosphoribosylaminoimidazolecarboxamide formyltransferase / IMP cyclohydrolase: purH (QN244_19660).
(11) 1-(5'-Phosphoribosyl)-5-formamido-4-imidazolecarboxamide <=> IMP. IMP + H2O <=> 1-(5'-Phosphoribosyl)-5-formamido-4-imidazolecarboxamide (R01127, EC 3.5.4.10). Catalysed by phosphoribosylaminoimidazolecarboxamide formyltransferase / IMP cyclohydrolase: purH.

Reaction sequence 4 (genes listed for only part of it):
(1) Pyruvate <=> (S)-2-Acetolactate. (S)-2-Acetolactate + CO2 <=> 2 Pyruvate (R00226, EC 2.2.1.6). Catalysed by acetolactate synthase I/II/III large subunit: ilvG (QN244_04680).
(2) (S)-2-Acetolactate <=> 3-Hydroxy-3-methyl-2-oxobutanoic acid (R05071, EC 1.1.1.86). Catalysed by ketol-acid reductoisomerase: ilvC (QN244_04685).
(3) 3-Hydroxy-3-methyl-2-oxobutanoic acid => (R)-2,3-Dihydroxy-3-methylbutanoate. (R)-2,3-Dihydroxy-3-methylbutanoate + NADP+ <=> 3-Hydroxy-3-methyl-2-oxobutanoic acid + NADPH + H+ (R04440, EC 1.1.1.86). Catalysed by ketol-acid reductoisomerase: ilvC.
Alternative to steps 2-3: (S)-2-Acetolactate => (R)-2,3-Dihydroxy-3-methylbutanoate. (R)-2,3-Dihydroxy-3-methylbutanoate + NADP+ <=> (S)-2-Acetolactate + NADPH + H+ (R04439, EC 1.1.1.86). Catalysed by ketol-acid reductoisomerase: ilvC.
(4) (R)-2,3-Dihydroxy-3-methylbutanoate <=> 3-Methyl-2-oxobutanoic acid. (R)-2,3-Dihydroxy-3-methylbutanoate <=> 3-Methyl-2-oxobutanoic acid + H2O (R04441, EC 4.2.1.9). Catalysed by dihydroxy-acid dehydratase: ilvD (QN244_01905).
(5) 3-Methyl-2-oxobutanoic acid <=> L-Valine. Reaction R01214.
(6) New starting compound: 2-Oxobutanoate <=> (S)-2-Aceto-2-hydroxybutanoate. Pyruvate + 2-Oxobutanoate <=> (S)-2-Aceto-2-hydroxybutanoate + CO2 (R08648, EC 2.2.1.6). Catalysed by acetolactate synthase I/II/III large subunit: ilvG.
(7) (S)-2-Aceto-2-hydroxybutanoate <=> (R)-3-Hydroxy-3-methyl-2-oxopentanoate (R05069, EC 1.1.1.86). Catalysed by ketol-acid reductoisomerase: ilvC.
(8) (R)-3-Hydroxy-3-methyl-2-oxopentanoate => (R)-2,3-Dihydroxy-3-methylpentanoate. (R)-2,3-Dihydroxy-3-methylpentanoate + NADP+ <=> (R)-3-Hydroxy-3-methyl-2-oxopentanoate + NADPH + H+ (R05068, EC 1.1.1.86). Catalysed by ketol-acid reductoisomerase: ilvC.
(9) (R)-2,3-Dihydroxy-3-methylpentanoate <=> (S)-3-Methyl-2-oxopentanoic acid. (R)-2,3-Dihydroxy-3-methylpentanoate <=> (S)-3-Methyl-2-oxopentanoic acid + H2O (R05070, EC 4.2.1.9). Catalysed by dihydroxy-acid dehydratase: ilvD.
(10) (S)-3-Methyl-2-oxopentanoic acid <=> L-Isoleucine. Reaction R02199.

Reaction sequence 5 (genes listed for only part of it):
(1) 5-Phospho-alpha-D-ribose 1-diphosphate <=> 1-(5-Phospho-D-ribosyl)-ATP. 1-(5-Phospho-D-ribosyl)-ATP + Diphosphate <=> ATP + 5-Phospho-alpha-D-ribose 1-diphosphate (R01071, EC 2.4.2.17). Catalysed by ATP phosphoribosyltransferase: hisG (QN244_11345).
(2) 1-(5-Phospho-D-ribosyl)-ATP <=> Phosphoribosyl-AMP. 1-(5-Phospho-D-ribosyl)-ATP + H2O <=> Phosphoribosyl-AMP + Diphosphate (R04035, EC 3.6.1.31). Catalysed by phosphoribosyl-AMP cyclohydrolase / phosphoribosyl-ATP pyrophosphohydrolase: hisIE (QN244_11310).
(3) Phosphoribosyl-AMP <=> 5-(5-Phospho-D-ribosylaminoformimino)-1-(5-phosphoribosyl)-imidazole-4-carboxamide. Phosphoribosyl-AMP + H2O <=> 5-(5-Phospho-D-ribosylaminoformimino)-1-(5-phosphoribosyl)-imidazole-4-carboxamide (R04037, EC 3.5.4.19). Catalysed by phosphoribosyl-AMP cyclohydrolase / phosphoribosyl-ATP pyrophosphohydrolase: hisIE.
(4) 5-(5-Phospho-D-ribosylaminoformimino)-1-(5-phosphoribosyl)-imidazole-4-carboxamide <=> N-(5'-Phospho-D-1'-ribulosylformimino)-5-amino-1-(5''-phospho-D-ribosyl)-4-imidazolecarboxamide (R04640, EC 5.3.1.16). Catalysed by phosphoribosylformimino-5-aminoimidazole carboxamide ribotide isomerase: hisA (QN244_11320).
(5) N-(5'-Phospho-D-1'-ribulosylformimino)-5-amino-1-(5''-phospho-D-ribosyl)-4-imidazolecarboxamide <=> D-erythro-1-(Imidazol-4-yl)glycerol 3-phosphate. N-(5'-Phospho-D-1'-ribulosylformimino)-5-amino-1-(5''-phospho-D-ribosyl)-4-imidazolecarboxamide + L-Glutamine <=> D-erythro-1-(Imidazol-4-yl)glycerol 3-phosphate + 1-(5'-Phosphoribosyl)-5-amino-4-imidazolecarboxamide + L-Glutamate (R04558, EC 4.3.2.10). Catalysed by imidazole glycerol-phosphate synthase subunit HisF: hisF (QN244_11315); imidazole glycerol-phosphate synthase subunit HisH: hisH (QN244_11325).
(6) D-erythro-1-(Imidazol-4-yl)glycerol 3-phosphate <=> 3-(Imidazol-4-yl)-2-oxopropyl phosphate. D-erythro-1-(Imidazol-4-yl)glycerol 3-phosphate <=> 3-(Imidazol-4-yl)-2-oxopropyl phosphate + H2O (R03457, EC 4.2.1.19). Catalysed by imidazoleglycerol-phosphate dehydratase / histidinol-phosphatase: hisB (QN244_11330).
(7) 3-(Imidazol-4-yl)-2-oxopropyl phosphate <=> L-Histidinol phosphate. Reaction R03243.
(8) L-Histidinol phosphate <=> L-Histidinol. L-Histidinol phosphate + H2O <=> L-Histidinol + Orthophosphate (R03013, EC 3.1.3.15). Catalysed by imidazoleglycerol-phosphate dehydratase / histidinol-phosphatase: hisB.
(9) L-Histidinol <=> L-Histidinal. L-Histidinol + NAD+ <=> L-Histidinal + NADH + H+ (R03012, EC 1.1.1.23). Catalysed by histidinol dehydrogenase: hisD (QN244_11340).
(10) L-Histidinal <=> L-Histidine. L-Histidinal + H2O + NAD+ <=> L-Histidine + NADH + H+ (R01163, EC 1.1.1.23). Catalysed by histidinol dehydrogenase: hisD.

Reaction sequence 6 (genes listed for only part of it):
(1) L-Glutamate <=> L-Glutamyl-tRNA(Glu). tRNA(Glu) + L-Glutamate + ATP <=> L-Glutamyl-tRNA(Glu) + Diphosphate + AMP (R05578, EC 6.1.1.17). Catalysed by glutamyl-tRNA synthetase: gltX (QN244_13245).
(2) L-Glutamyl-tRNA(Glu) <=> (S)-4-Amino-5-oxopentanoate. L-Glutamyl-tRNA(Glu) + NADPH + H+ <=> (S)-4-Amino-5-oxopentanoate + tRNA(Glu) + NADP+ (R04109, EC 1.2.1.70). Catalysed by glutamyl-tRNA reductase: hemA (QN244_16915).
(3) (S)-4-Amino-5-oxopentanoate <=> 5-Aminolevulinate. Reaction R02272.
(4) 5-Aminolevulinate <=> Porphobilinogen. 2 5-Aminolevulinate <=> Porphobilinogen + 2 H2O (R00036, EC 4.2.1.24). Catalysed by porphobilinogen synthase: hemB (QN244_01730).
(5) Porphobilinogen <=> Hydroxymethylbilane. 4 Porphobilinogen + H2O <=> Hydroxymethylbilane + 4 Ammonia (R00084, EC 2.5.1.61). Catalysed by hydroxymethylbilane synthase: hemC (QN244_03765).
(6) Hydroxymethylbilane <=> Uroporphyrinogen III. Reaction R03165.
(7) Uroporphyrinogen III <=> Coproporphyrinogen III. Uroporphyrinogen III <=> Coproporphyrinogen III + 4 CO2 (R03197, EC 4.1.1.37). Catalysed by uroporphyrinogen decarboxylase: hemE (QN244_06615).
(8) Coproporphyrinogen III <=> Protoporphyrinogen IX. Coproporphyrinogen III + Oxygen <=> Protoporphyrinogen IX + 2 CO2 + 2 H2O (R03220, EC 1.3.3.3). Catalysed by coproporphyrinogen III oxidase: hemF (QN244_20785). Alternatively: Coproporphyrinogen III + 2 S-Adenosyl-L-methionine <=> Protoporphyrinogen IX + 2 CO2 + 2 L-Methionine + 2 5'-Deoxyadenosine (R06895, EC 1.3.98.3). Catalysed by oxygen-independent coproporphyrinogen III oxidase: hemN (QN244_12400).
(9) Protoporphyrinogen IX <=> Protoporphyrin. Reaction R03222 or R09489 or R12605.
(10) Protoporphyrin <=> Heme. Protoporphyrin + Fe2+ <=> Heme + 2 H+ (R00310, EC 4.98.1.1). Catalysed by protoporphyrin/coproporphyrin ferrochelatase: hemH (QN244_21335).

Reaction sequence 7:
(1) GTP <=> Formamidopyrimidine nucleoside triphosphate. GTP + H2O <=> Formamidopyrimidine nucleoside triphosphate (R00428, EC 3.5.4.16). Catalysed by GTP cyclohydrolase IA: folE (QN244_00615); GTP cyclohydrolase IB: folE2 (QN244_11520).
(2) Formamidopyrimidine nucleoside triphosphate <=> 2,5-Diaminopyrimidine nucleoside triphosphate. Formamidopyrimidine nucleoside triphosphate + H2O <=> 2,5-Diaminopyrimidine nucleoside triphosphate + Formate (R05046, EC 3.5.4.16). Catalysed by GTP cyclohydrolase IA: folE; GTP cyclohydrolase IB: folE2.
(3) 2,5-Diaminopyrimidine nucleoside triphosphate <=> 2,5-Diamino-6-(5'-triphosphoryl-3',4'-trihydroxy-2'-oxopentyl)-amino-4-oxopyrimidine (R05048, EC 3.5.4.16). Catalysed by GTP cyclohydrolase IA: folE; GTP cyclohydrolase IB: folE2.
(4) 2,5-Diamino-6-(5'-triphosphoryl-3',4'-trihydroxy-2'-oxopentyl)-amino-4-oxopyrimidine <=> 7,8-Dihydroneopterin 3'-triphosphate. 7,8-Dihydroneopterin 3'-triphosphate + H2O <=> 2,5-Diamino-6-(5'-triphosphoryl-3',4'-trihydroxy-2'-oxopentyl)-amino-4-oxopyrimidine (R04639, EC 3.5.4.16). Catalysed by GTP cyclohydrolase IA: folE; GTP cyclohydrolase IB: folE2.
(5) 7,8-Dihydroneopterin 3'-triphosphate <=> 6-Carboxy-5,6,7,8-tetrahydropterin. 7,8-Dihydroneopterin 3'-triphosphate + H2O <=> 6-Carboxy-5,6,7,8-tetrahydropterin + Acetaldehyde + Triphosphate (R09959, EC 4.1.2.50). Catalysed by 6-pyruvoyltetrahydropterin/6-carboxytetrahydropterin synthase: queD (QN244_18335).
(6) 6-Carboxy-5,6,7,8-tetrahydropterin <=> 7-Carboxy-7-carbaguanine. 6-Carboxy-5,6,7,8-tetrahydropterin <=> 7-Carboxy-7-carbaguanine + Ammonia (R10002, EC 4.3.99.3). Catalysed by 7-carboxy-7-deazaguanine synthase: queE (QN244_05995).
(7) 7-Carboxy-7-carbaguanine <=> 7-Cyano-7-carbaguanine. 2 ATP + Ammonia + 7-Carboxy-7-carbaguanine <=> 2 AMP + 2 Diphosphate + 7-Cyano-7-carbaguanine (R09978, EC 6.3.4.20). Catalysed by 7-cyano-7-deazaguanine synthase: queC (QN244_06000).
(8) 7-Cyano-7-carbaguanine <=> 7-Aminomethyl-7-carbaguanine. 7-Aminomethyl-7-carbaguanine + 2 NADP+ <=> 7-Cyano-7-carbaguanine + 2 NADPH + 2 H+ (R07605, EC 1.7.1.13). Catalysed by 7-cyano-7-deazaguanine reductase: queF (QN244_03110).

Reaction sequence 8 (genes listed for only part of it):
(1) alpha-D-Glucose <=> alpha-D-Glucose 6-phosphate. Reaction R01786 or R02189 or R09085.
(2) alpha-D-Glucose 6-phosphate <=> D-Fructose 6-phosphate. Reaction R13199 (pgi), as in step 9 of reaction sequence 2.
(3) D-Fructose 6-phosphate <=> D-Fructose 1,6-bisphosphate. ATP + D-Fructose 6-phosphate <=> ADP + D-Fructose 1,6-bisphosphate (R00756, EC 2.7.1.11). Catalysed by ATP-dependent phosphofructokinase / diphosphate-dependent phosphofructokinase: QN244_04765.
(4) D-Fructose 1,6-bisphosphate <=> Glycerone phosphate + D-Glyceraldehyde 3-phosphate. Reaction R01068.
(5) Glycerone phosphate <=> D-Glyceraldehyde 3-phosphate. D-Glyceraldehyde 3-phosphate <=> Glycerone phosphate (R01015, EC 5.3.1.1). Catalysed by triosephosphate isomerase (TIM): tpiA (QN244_14060).
(6) D-Glyceraldehyde 3-phosphate <=> 3-Phospho-D-glyceroyl phosphate. D-Glyceraldehyde 3-phosphate + Orthophosphate + NAD+ <=> 3-Phospho-D-glyceroyl phosphate + NADH + H+ (R01061, EC 1.2.1.12). Catalysed by glyceraldehyde 3-phosphate dehydrogenase (phosphorylating): gap (QN244_05195).
(7) 3-Phospho-D-glyceroyl phosphate <=> 3-Phospho-D-glycerate. Reaction R01512.
(8) 3-Phospho-D-glycerate <=> 2-Phospho-D-glycerate. 2-Phospho-D-glycerate <=> 3-Phospho-D-glycerate (R01518, EC 5.4.2.11). Catalysed by 2,3-bisphosphoglycerate-dependent phosphoglycerate mutase: gpmA (QN244_13380).
(9) 2-Phospho-D-glycerate <=> Phosphoenolpyruvate. 2-Phospho-D-glycerate <=> Phosphoenolpyruvate + H2O (R00658, EC 4.2.1.11). Catalysed by enolase 1/2/3: eno (QN244_12095).
(10) Phosphoenolpyruvate <=> Pyruvate. ATP + Pyruvate <=> ADP + Phosphoenolpyruvate (R00200, EC 2.7.1.40). Catalysed by pyruvate kinase: pyk (QN244_05230).

Reaction sequence 9 (genes listed for only part of it):
(1) L-Aspartate <=> 4-Phospho-L-aspartate. ATP + L-Aspartate <=> ADP + 4-Phospho-L-aspartate (R00480, EC 2.7.2.4). Catalysed by bifunctional aspartokinase / homoserine dehydrogenase 1: thrA (QN244_11390).
(2) 4-Phospho-L-aspartate <=> L-Aspartate 4-semialdehyde. Reaction R02291.
(3) L-Aspartate 4-semialdehyde <=> (2S,4S)-4-Hydroxy-2,3,4,5-tetrahydrodipicolinate. Reaction R10147.
(4) (2S,4S)-4-Hydroxy-2,3,4,5-tetrahydrodipicolinate <=> 2,3,4,5-Tetrahydrodipicolinate. 2,3,4,5-Tetrahydrodipicolinate + NAD+ + H2O <=> (2S,4S)-4-Hydroxy-2,3,4,5-tetrahydrodipicolinate + NADH + H+ (R04198, EC 1.17.1.8). Catalysed by 4-hydroxy-tetrahydrodipicolinate reductase: dapB (QN244_11190). Alternatively: 2,3,4,5-Tetrahydrodipicolinate + NADP+ + H2O <=> (2S,4S)-4-Hydroxy-2,3,4,5-tetrahydrodipicolinate + NADPH + H+ (R04199, EC 1.17.1.8). Catalysed by 4-hydroxy-tetrahydrodipicolinate reductase: dapB.
(5) 2,3,4,5-Tetrahydrodipicolinate <=> N-Succinyl-2-L-amino-6-oxoheptanedioate. Succinyl-CoA + 2,3,4,5-Tetrahydrodipicolinate + H2O <=> CoA + N-Succinyl-2-L-amino-6-oxoheptanedioate (R04365, EC 2.3.1.117). Catalysed by 2,3,4,5-tetrahydropyridine-2,6-dicarboxylate N-succinyltransferase: dapD (QN244_07250).
(6) N-Succinyl-2-L-amino-6-oxoheptanedioate <=> N-Succinyl-LL-2,6-diaminoheptanedioate. Reaction R04475.
(7) N-Succinyl-LL-2,6-diaminoheptanedioate <=> LL-2,6-Diaminoheptanedioate. N-Succinyl-LL-2,6-diaminoheptanedioate + H2O <=> Succinate + LL-2,6-Diaminoheptanedioate (R02734, EC 3.5.1.18). Catalysed by succinyl-diaminopimelate desuccinylase: dapE (QN244_07275).
(8) LL-2,6-Diaminoheptanedioate <=> meso-2,6-Diaminoheptanedioate (R02735, EC 5.1.1.7). Catalysed by diaminopimelate epimerase: dapF (QN244_03825).
(9) meso-2,6-Diaminoheptanedioate <=> L-Lysine. Reaction R00451.

Reaction sequence 10 (genes listed for only part of it):
(1) D-Fructose 6-phosphate <=> D-Glucosamine 6-phosphate. Reaction R00768.
(2) D-Glucosamine 6-phosphate <=> alpha-D-Glucosamine 1-phosphate. alpha-D-Glucosamine 1-phosphate <=> D-Glucosamine 6-phosphate (R02060, EC 5.4.2.10). Catalysed by phosphoglucosamine mutase: glmM (QN244_14075).
(3) alpha-D-Glucosamine 1-phosphate <=> N-Acetyl-alpha-D-glucosamine 1-phosphate. Acetyl-CoA + alpha-D-Glucosamine 1-phosphate <=> CoA + N-Acetyl-alpha-D-glucosamine 1-phosphate (R05332, EC 2.3.1.157). Catalysed by bifunctional UDP-N-acetylglucosamine pyrophosphorylase / glucosamine-1-phosphate N-acetyltransferase: glmU (QN244_18525).
(4) N-Acetyl-alpha-D-glucosamine 1-phosphate <=> UDP-N-acetyl-alpha-D-glucosamine. UTP + N-Acetyl-alpha-D-glucosamine 1-phosphate <=> Diphosphate + UDP-N-acetyl-alpha-D-glucosamine (R00416, EC 2.7.7.23). Catalysed by bifunctional UDP-N-acetylglucosamine pyrophosphorylase / glucosamine-1-phosphate N-acetyltransferase: glmU.
(5) UDP-N-acetyl-alpha-D-glucosamine <=> UDP-N-acetyl-3-(1-carboxyvinyl)-D-glucosamine. Phosphoenolpyruvate + UDP-N-acetyl-alpha-D-glucosamine <=> UDP-N-acetyl-3-(1-carboxyvinyl)-D-glucosamine + Orthophosphate (R00660, EC 2.5.1.7). Catalysed by UDP-N-acetylglucosamine 1-carboxyvinyltransferase: murA (QN244_06900).
(6) UDP-N-acetyl-3-(1-carboxyvinyl)-D-glucosamine <=> UDP-N-acetylmuramate. UDP-N-acetylmuramate + NAD+ <=> UDP-N-acetyl-3-(1-carboxyvinyl)-D-glucosamine + NADH + H+ (R03191, EC 1.3.1.98). Catalysed by UDP-N-acetylmuramate dehydrogenase: murB (QN244_11425). Alternatively: UDP-N-acetylmuramate + NADP+ <=> UDP-N-acetyl-3-(1-carboxyvinyl)-D-glucosamine + NADPH + H+ (R03192, EC 1.3.1.98). Catalysed by UDP-N-acetylmuramate dehydrogenase: murB.

Reaction sequence 11:
(1) Oxaloacetate + Propanoyl-CoA <=> 2-Methylcitrate. 2-Methylcitrate + CoA <=> Propanoyl-CoA + Oxaloacetate + H2O (R00931, EC 2.3.3.5). Catalysed by 2-methylcitrate synthase: prpC (QN244_15800).
(2) 2-Methylcitrate <=> 2-Methyl-trans-aconitate. 2-Methylcitrate <=> 2-Methyl-trans-aconitate + H2O (R11263, EC 4.2.1.117). Catalysed by 2-methylcitrate dehydratase (2-methyl-trans-aconitate forming): acnD (QN244_15795).
(3) 2-Methyl-trans-aconitate <=> (Z)-But-2-ene-1,2,3-tricarboxylate (R11264, EC 5.3.3.-). Catalysed by 2-methylaconitate isomerase: prpF (QN244_15785).

The pathway described above: Metabolic pathways - Xanthomonas rydalmerensis
KEGG pathway xry01100
Class: Pathway map
